Streptomycin biosynthesis in Pseudomonas aeruginosa PAO1
Subsystem of iMO1086 (pauljensen/metdraw), a genome-scale metabolic model of Pseudomonas aeruginosa PAO1. It holds 5 reactions and 10 genes.

1. S-Adenosyl-L-homocysteine hydrolase
   H2O + S-Adenosyl-L-homocysteine <=> Adenosine + L-Homocysteine  (cytoplasm)
   Genes: sahH

2. Dihydrofolate:NADP+ oxidoreductase
   Dihydrofolate + NADP+ <=> Folic acid + NADPH  (cytoplasm)
   Genes: folA

3. O-Phospho-4-hydroxy-L-threonine:2-oxoglutarate aminotransferase
   2-Oxoglutarate + O-Phospho-4-hydroxy-L-threonine <=> L-Glutamate + 2-Oxo-3-hydroxy-4-phosphobutanoate  (cytoplasm)
   Genes: serC

4. (S)-3-Hydroxyisobutyryl-CoA hydro-lyase
   H2O + 2-Methylprop-2-enoyl-CoA => (S)-3-Hydroxyisobutyryl-CoA  (cytoplasm)
   Genes: faoA or liuC or PA0744 or PA1748 or PA1821

5. TRDR
   NADPH + H+ + Oxidized thioredoxin => NADP+ + Reduced thioredoxin  (cytoplasm)
   Genes: trxB2 or trxB1

Genes: sahH, folA, serC, faoA, liuC, PA0744, PA1748, PA1821, trxB2, trxB1